Generated by homology with MetaCyc database (JunGeng/Microbiota-D3): D-galactose degradation I (Leloir pathway)
Organism: Coprococcus comes ATCC 27758
3 reactions and 3 genes.

1. mutarotase;galactose-1-epimerase;Aldose 1-epimerase;aldose-1-epimerase, EC 5.1.3.3
   beta-D-galactopyranose <-> alpha-D-galactopyranose  (system)
   Genes: NQ556_RS13740 [WP_008373642.1]

2. galactokinase, EC 2.7.1.6
   alpha-D-galactopyranose + ATP <-> ADP + alpha-D-galactose 1-phosphate + H+  (system)
   Genes: NQ556_RS07255 [WP_022220631.1]

3. phosphoglucomutase;alpha-phosphoglucomutase, EC 5.4.2.2
   alpha-D-glucopyranose 1-phosphate <-> D-glucose-6-phosphate  (system)
   Genes: NQ556_RS03320 [WP_008372807.1]

Genes: NQ556_RS07255, NQ556_RS13740, NQ556_RS03320